KBase model GCF_000230555.1: Pentose phosphate pathway
Organism: Pelagibacterium halotolerans B2
19 reactions and 21 genes.
The model file names no subsystems; reactions are grouped by the subsystem or pathway that their identifiers have in BiGG, VMH, KEGG or MetaCyc, so a group may be only a fragment of its pathway.

1. ATP:D-ribose 5-phosphotransferase (rxn00772_c0), EC 2.7.1.15
   ATP + D-Ribose ⇌ ADP + H+ + ribose-5-phosphate  (cytosol)
   Genes: KKY_RS12785 and KKY_RS00870 and KKY_RS17195 and KKY_RS05160

2. D-ribose-5-phosphate aldose-ketose-isomerase (rxn00777_c0), EC 5.3.1.6
   ribose-5-phosphate ⇌ D-Ribulose5-phosphate  (cytosol)
   Genes: KKY_RS04210 or KKY_RS12980

3. D-Ribulose-5-phosphate 3-epimerase (rxn01116_c0), EC 5.1.3.1
   D-Ribulose5-phosphate ⇌ D-Xylulose5-phosphate  (cytosol)
   Genes: KKY_RS08775

4. Sedoheptulose-7-phosphate:D-glyceraldehyde-3-phosphate glycolaldehyde transferase (rxn01200_c0), EC 2.2.1.1
   Glyceraldehyde3-phosphate + Sedoheptulose7-phosphate ⇌ ribose-5-phosphate + D-Xylulose5-phosphate  (cytosol)
   Genes: KKY_RS12010

5. ATP:D-ribose-5-phosphate diphosphotransferase (rxn00770_c0), EC 2.7.6.1
   ATP + ribose-5-phosphate ⇌ AMP + H+ + PRPP  (cytosol)
   Genes: KKY_RS10565

6. D-Ribose 1,5-phosphomutase (rxn00778_c0), EC 5.4.2.2, 5.4.2.7
   Ribose 1-phosphate ⇌ ribose-5-phosphate  (cytosol)
   Genes: KKY_RS00140

7. 2-Deoxy-D-ribose 1-phosphate 1,5-phosphomutase (rxn01986_c0), EC 5.4.2.7
   deoxyribose-1-phosphate ⇌ deoxyribose-5-phosphate  (cytosol)
   Genes: KKY_RS00140

8. 2-deoxy-D-ribose-5-phosphate acetaldehyde-lyase (D-glyceraldehyde-3-phosphate-forming) (rxn00784_c0), EC 4.1.2.4
   deoxyribose-5-phosphate ⇌ Acetaldehyde + Glyceraldehyde3-phosphate  (cytosol)
   Genes: KKY_RS00120

9. 2-dehydro-3-deoxy-D-gluconate-6-phosphate D-glyceraldehyde-3-phosphate-lyase (rxn03884_c0), EC 4.1.2.-, 4.1.2.14
   2-Keto-3-deoxy-6-phosphogluconate ⇌ Pyruvate + Glyceraldehyde3-phosphate  (cytosol)
   Genes: KKY_RS13310

10. sedoheptulose-7-phosphate:D-glyceraldehyde-3-phosphate glyceronetransferase (rxn01333_c0), EC 2.2.1.2
   Glyceraldehyde3-phosphate + Sedoheptulose7-phosphate ⇌ D-fructose-6-phosphate + D-Erythrose4-phosphate  (cytosol)
   Genes: KKY_RS02065

11. Deoxyribokinase (rxn01987_c0), EC 2.7.1.15
   ADP + H+ + deoxyribose-5-phosphate ⇌ ATP + Thyminose  (cytosol)
   Genes: KKY_RS12785 and KKY_RS00870 and KKY_RS17195 and KKY_RS05160

12. beta-D-Glucose-6-phosphate:NADP+ 1-oxoreductase (rxn01975_c0), EC 1.1.1.49
   NADP + beta-D-Glucose 6-phosphate ⇌ NADPH + H+ + 6-phospho-D-glucono-1-5-lactone  (cytosol)
   Genes: KKY_RS00015

13. 6-Phospho-D-glucono-1,5-lactone lactonohydrolase (rxn01476_c0), EC 3.1.1.31
   H2O + 6-phospho-D-glucono-1-5-lactone → H+ + 6-Phospho-D-gluconate  (cytosol)
   Genes: KKY_RS00020

14. 6-Phospho-D-gluconate hydro-lyase(2-dehydro-3-deoxy-6-phospho-D-gluconate-forming) (rxn01477_c0), EC 4.2.1.12
   6-Phospho-D-gluconate → H2O + 2-Keto-3-deoxy-6-phosphogluconate  (cytosol)
   Genes: KKY_RS00025

15. ATP:2-dehydro-3-deoxy-D-gluconate 6-phosphotransferase (rxn01123_c0), EC 2.7.1.178, 2.7.1.45
   ATP + 2-keto-3-deoxygluconate ⇌ ADP + H+ + 2-Keto-3-deoxy-6-phosphogluconate  (cytosol)
   Genes: KKY_RS01440

16. 6-Phospho-D-gluconate:NADP+ 2-oxidoreductase (decarboxylating) (rxn01115_c0), EC 1.1.1.351, 1.1.1.44
   NADP + 6-Phospho-D-gluconate → NADPH + CO2 + D-Ribulose5-phosphate  (cytosol)
   Genes: KKY_RS08655

17. ATP:D-Gluconate 6-phosphotransferase (rxn01275_c0), EC 2.7.1.12
   ATP + GLCN ⇌ ADP + H+ + 6-Phospho-D-gluconate  (cytosol)
   Genes: KKY_RS08660

18. D-Glucono-1,5-lactone lactonohydrolase (rxn01107_c0), EC 3.1.1.17
   H2O + Gluconolactone → H+ + GLCN  (cytosol)
   Genes: KKY_RS01190

19. D-gluconate hydro-lyase (2-dehydro-3-deoxy-D-gluconate-forming) (rxn01121_c0), EC 4.2.1.140, 4.2.1.39
   GLCN → H2O + 2-keto-3-deoxygluconate  (cytosol)
   Genes: KKY_RS12545